AGORA2 Pseudomonas putida H8234: Fatty acid synthesis (part 2 of 2)
Organism: Pseudomonas putida H8234
131 reactions and 40 genes.
Reactions are grouped by the subsystem they have in other AGORA2 strains.

- 6-methyl-trans-hept-2-enoyl-ACP + proton + Nicotinamide adenine dinucleotide - reduced -> 6-methyl-heptanoyl-ACP + Nicotinamide adenine dinucleotide in the cytoplasm. 6-methyl-trans-hept-2-enoyl-ACPNAD+ oxidoreductase (A-specific) (EC 1.3.1.9), encoded by L483_RS13970.
- 6-methyl-heptanoyl-ACP + proton + Malonyl-[acyl-carrier protein] -> 8-methyl-3-oxo-nonanoyl-ACP + acyl carrier protein + Carbon dioxide in the cytoplasm. 6-methyl-heptanoyl-ACPmalonyl-[acyl-carrier-protein] C-acyltransferase (decarboxylating) (EC 2.3.1.41), encoded by L483_RS07035 and L483_RS23750.
- 8-methyl-3-oxo-nonanoyl-ACP + proton + Nicotinamide adenine dinucleotide phosphate - reduced <-> 8-methyl-3-hydroxy-nonanoyl-ACP + Nicotinamide adenine dinucleotide phosphate in the cytoplasm. 8-methyl-3-oxo-nonanoyl-ACPNADP+ oxidoreductase (EC 1.1.1.100), encoded by L483_RS03015 or L483_RS08960 or L483_RS21430 or L483_RS14060 or L483_RS14095 or L483_RS07025 or L483_RS09845 or L483_RS19160 or L483_RS14275 or L483_RS18355 or L483_RS11280 or L483_RS17560 or L483_RS08520 or L483_RS19580 or L483_RS13965.
- 8-methyl-trans-non-2-enoyl-ACP + proton + Nicotinamide adenine dinucleotide - reduced -> 8-methyl-nonanoyl-ACP + Nicotinamide adenine dinucleotide in the cytoplasm. 8-methyl-trans-non-2-enoyl-ACPNAD+ oxidoreductase (A-specific) (EC 1.3.1.9), encoded by L483_RS13970.
- 8-methyl-nonanoyl-ACP + proton + Malonyl-[acyl-carrier protein] -> 10-methyl-3-oxo-undecanoyl-ACP + acyl carrier protein + Carbon dioxide in the cytoplasm. 8-methyl-nonanoyl-ACPmalonyl-[acyl-carrier-protein] C-acyltransferase (decarboxylating) (EC 2.3.1.41), encoded by L483_RS07035 and L483_RS23750.
- 10-methyl-3-oxo-undecanoyl-ACP + proton + Nicotinamide adenine dinucleotide phosphate - reduced <-> 10-methyl-3-hydroxy-undecanoyl-ACP + Nicotinamide adenine dinucleotide phosphate in the cytoplasm. 10-methyl-3-oxo-undecanoyl-ACPNADP+ oxidoreductase (EC 1.1.1.100), encoded by L483_RS08520 or L483_RS17560 or L483_RS19580 or L483_RS13965 or L483_RS21430 or L483_RS08960 or L483_RS03015 or L483_RS07025 or L483_RS14060 or L483_RS14095 or L483_RS14275 or L483_RS19160 or L483_RS09845 or L483_RS11280 or L483_RS18355.
- 2-Methylprop-2-enoyl-CoA + Water -> (S)-3-Hydroxyisobutyryl-CoA in the cytoplasm. 3-hydroxyacyl-CoA dehydratase (3-hydroxyisobutyryl-CoA) (EC 4.2.1.17), encoded by L483_RS08770 or L483_RS08925 or L483_RS19005 or L483_RS07845 or L483_RS25860 or L483_RS14035 or L483_RS19035 or L483_RS14025.
- 2-methylcrotonoyl-CoA(4-) + Water <-> (2S,3S)-3-hydroxy-2-methylbutanoyl-CoA(4-) in the cytoplasm. 2-Methylprop-2-enoyl-CoA (2-Methylbut-2-enoyl-CoA) (EC 4.2.1.17), encoded by L483_RS08925 or L483_RS19005 or L483_RS25860 or L483_RS07845 or L483_RS14035 or L483_RS19035 or L483_RS14025.
- (2S,3S)-3-hydroxy-2-methylbutanoyl-CoA(4-) + Nicotinamide adenine dinucleotide <-> 2-methylacetoacetyl-CoA(4-) + proton + Nicotinamide adenine dinucleotide - reduced in the cytoplasm. 3-hydroxyacyl-CoA dehydrogenase (2-Methylacetoacetyl-CoA) (EC 1.1.1.35), encoded by (L483_RS08925 or L483_RS01515 or L483_RS07845) and unknown gene.
- ATP + Coenzyme A + tetradecanoate (n-C14:0) -> AMP + Diphosphate + Tetradecanoyl-CoA (n-C14:0CoA) in the cytoplasm. Fatty-Acid- Coenzyme A Ligase (Tetradecanoate) (EC 6.2.1.3), encoded by L483_RS13985 or L483_RS22975 or L483_RS23060 or L483_RS13940 or L483_RS24345 or L483_RS11105 or L483_RS17765 or L483_RS13890 or L483_RS24340.
- ATP + Coenzyme A + Hexadecanoate (n-C16:0) -> AMP + Palmitoyl-CoA (n-C16:0CoA) + Diphosphate in the cytoplasm. C160 Fatty Acid Activation (EC 6.2.1.3), encoded by L483_RS13940 or L483_RS23060 or L483_RS22975 or L483_RS13985 or L483_RS24340 or L483_RS17765 or L483_RS13890 or L483_RS24345 or L483_RS11105 or L483_RS22210.
- ATP + Coenzyme A + Hexadecenoate (n-C16:1) <-> AMP + Hexadecenoyl-CoA (n-C16:1CoA) + Diphosphate in the cytoplasm. Fatty-Acid- Coenzyme A Ligase (Hexadecenoate), encoded by L483_RS23060 or L483_RS13985 or L483_RS22975 or L483_RS13940 or L483_RS11105 or L483_RS24345 or L483_RS13890 or L483_RS17765 or L483_RS24340.
- ATP + Coenzyme A + octadecanoate (n-C18:0) -> AMP + Diphosphate + Stearoyl-CoA (n-C18:0CoA) in the cytoplasm. C180 Fatty Acid Activation (EC 6.2.1.3), encoded by L483_RS17765 or L483_RS13890 or L483_RS24340 or L483_RS11105 or L483_RS24345 or L483_RS13940 or L483_RS23060 or L483_RS22975 or L483_RS13985.
- ATP + Coenzyme A + octadecenoate (n-C18:1) -> AMP + Octadecenoyl-CoA (n-C18:1CoA) + Diphosphate in the cytoplasm. C181 Fatty Acid Activation (EC 6.2.1.3), encoded by L483_RS13940 or L483_RS23060 or L483_RS22975 or L483_RS13985 or L483_RS17765 or L483_RS13890 or L483_RS24340 or L483_RS24345 or L483_RS11105.
- ATP + Coenzyme A + Fatty acid (Anteiso-C15:0) <-> fa4coa,Anteiso-C15:0 CoA Anteisopentadecanoyl-CoA + AMP + Diphosphate in the cytoplasm. fatty-acid--CoA ligase (ANTEISO15) (EC 6.2.1.3), encoded by L483_RS11105 or L483_RS24345 or L483_RS17765 or L483_RS13890 or L483_RS24340 or L483_RS22975 or L483_RS13985 or L483_RS23060 or L483_RS13940.
- ATP + Coenzyme A + Fatty acid (Anteiso-C17:0) <-> fa12coa,Anteiso-C17:0 CoA Anteisoheptadecanoyl-CoA + AMP + Diphosphate in the cytoplasm. fatty-acid--CoA ligase (ANTEISO17) (EC 6.2.1.3), encoded by L483_RS13985 or L483_RS22975 or L483_RS23060 or L483_RS13940 or L483_RS11105 or L483_RS24345 or L483_RS17765 or L483_RS13890 or L483_RS24340.
- ATP + Coenzyme A + Fatty acid (Iso-C14:0) <-> AMP + fa1coa,Iso-C14:0 CoA Isotetradecanoyl-CoA + Diphosphate in the cytoplasm. fatty-acid--CoA ligase (ISO14) (EC 6.2.1.3), encoded by L483_RS11105 or L483_RS24345 or L483_RS24340 or L483_RS17765 or L483_RS13890 or L483_RS13985 or L483_RS23060 or L483_RS22975 or L483_RS13940.
- ATP + Coenzyme A + Fatty acid (Iso-C15:0) <-> AMP + fa3coa,Iso-C15:0 CoA Isopentadecanoyl-CoA + Diphosphate in the cytoplasm. fatty-acid--CoA ligase (ISO15) (EC 6.2.1.3), encoded by L483_RS13940 or L483_RS23060 or L483_RS13985 or L483_RS22975 or L483_RS17765 or L483_RS13890 or L483_RS24340 or L483_RS24345 or L483_RS11105.
- ATP + Coenzyme A + Fatty acid (iso-C16:0) <-> AMP + fa6coa,Iso-C16:0 CoA Isohexadecanoyl-CoA + Diphosphate in the cytoplasm. fatty-acid--CoA ligase (ISO16) (EC 6.2.1.3), encoded by L483_RS13985 or L483_RS22975 or L483_RS23060 or L483_RS13940 or L483_RS24345 or L483_RS11105 or L483_RS24340 or L483_RS13890 or L483_RS17765.
- ATP + Coenzyme A + Fatty acid (Iso-C17:0) <-> AMP + fa11coa, Iso-C17:0 CoA Isoheptadecanoyl-CoA + Diphosphate in the cytoplasm. fatty-acid--CoA ligase (ISO17) (EC 6.2.1.3), encoded by L483_RS13940 or L483_RS13985 or L483_RS23060 or L483_RS22975 or L483_RS17765 or L483_RS13890 or L483_RS24340 or L483_RS24345 or L483_RS11105.
- ATP + Coenzyme A + Isovalerate, 3-Methylbutanoate -> AMP + Isovaleryl-CoA + Diphosphate in the cytoplasm. fatty-acid-CoA ligase (isovalerate) (EC 6.2.1.3), no gene assigned.
- Acetoacetyl-CoA + proton + Nicotinamide adenine dinucleotide - reduced <-> (S)-3-hydroxybutanoyl-CoA(4-) + Nicotinamide adenine dinucleotide in the cytoplasm. 3-hydroxyacyl-CoA dehydrogenase (acetoacetyl-CoA) (EC 1.1.1.35), encoded by (L483_RS01515 or L483_RS07845 or L483_RS08925) and unknown gene.
- (S)-3-hydroxybutanoyl-CoA(4-) <-> crotonoyl-CoA(4-) + Water in the cytoplasm. 3-hydroxyacyl-CoA dehydratase (3-hydroxybutanoyl-CoA) (EC 4.2.1.17), encoded by L483_RS07845 or L483_RS25860 or L483_RS14035 or L483_RS08925 or L483_RS19005 or L483_RS14025 or L483_RS19035.
- 3-Oxohexanoyl-CoA + proton + Nicotinamide adenine dinucleotide - reduced <-> (S)-3-Hydroxyhexanoyl-CoA + Nicotinamide adenine dinucleotide in the cytoplasm. 3-hydroxyacyl-CoA dehydrogenase (3-oxohexanoyl-CoA) (EC 1.1.1.35), encoded by (L483_RS08925 or L483_RS01515 or L483_RS07845) and unknown gene.
- 3-Oxooctanoyl-CoA + proton + Nicotinamide adenine dinucleotide - reduced <-> (S)-3-Hydroxyoctanoyl-CoA + Nicotinamide adenine dinucleotide in the cytoplasm. 3-hydroxyacyl-CoA dehydrogenase (3-oxooctanoyl-CoA) (EC 1.1.1.35), encoded by unknown gene and (L483_RS07845 or L483_RS01515 or L483_RS08925).
- (S)-3-Hydroxyoctanoyl-CoA <-> Water + trans-Oct-2-enoyl-CoA in the cytoplasm. 3-hydroxyacyl-CoA dehydratase (3-hydroxyoctanoyl-CoA) (EC 4.2.1.17), encoded by L483_RS14025 or L483_RS19035 or L483_RS07845 or L483_RS25860 or L483_RS14035 or L483_RS08925 or L483_RS19005.
- proton + Nicotinamide adenine dinucleotide - reduced + trans-Oct-2-enoyl-CoA -> Nicotinamide adenine dinucleotide + Octanoyl-CoA (n-C8:0CoA) in the cytoplasm. acyl-CoA dehydrogenase (octanoyl-CoA), reversed (EC 1.3.8.7, 1.3.8.8), encoded by L483_RS13910 or L483_RS14045.
- 3-Oxodecanoyl-CoA + proton + Nicotinamide adenine dinucleotide - reduced <-> (S)-3-Hydroxydecanoyl-CoA + Nicotinamide adenine dinucleotide in the cytoplasm. 3-hydroxyacyl-CoA dehydrogenase (3-oxodecanoyl-CoA) (EC 1.1.1.35), encoded by unknown gene and (L483_RS08925 or L483_RS01515 or L483_RS07845).
- (S)-3-Hydroxydecanoyl-CoA <-> trans-Dec-2-enoyl-CoA + Water in the cytoplasm. 3-hydroxyacyl-CoA dehydratase (3-hydroxydecanoyl-CoA) (EC 4.2.1.17), encoded by L483_RS19005 or L483_RS08925 or L483_RS14035 or L483_RS07845 or L483_RS25860 or L483_RS19035 or L483_RS14025.
- trans-Dec-2-enoyl-CoA + proton + Nicotinamide adenine dinucleotide - reduced -> Decanoyl-CoA (n-C10:0CoA) + Nicotinamide adenine dinucleotide in the cytoplasm. acyl-CoA dehydrogenase (decanoyl-CoA), reversed (EC 1.3.8.7, 1.3.8.8), encoded by L483_RS14045 or L483_RS13910.
- 3-Oxododecanoyl-CoA + proton + Nicotinamide adenine dinucleotide - reduced <-> (S)-3-Hydroxydodecanoyl-CoA + Nicotinamide adenine dinucleotide in the cytoplasm. 3-hydroxyacyl-CoA dehydrogenase (3-oxododecanoyl-CoA) (EC 1.1.1.35), encoded by (L483_RS08925 or L483_RS07845 or L483_RS01515) and unknown gene.
- (S)-3-Hydroxydodecanoyl-CoA <-> trans-Dodec-2-enoyl-CoA + Water in the cytoplasm. 3-hydroxyacyl-CoA dehydratase (3-hydroxydodecanoyl-CoA) (EC 4.2.1.17), encoded by L483_RS14035 or L483_RS25860 or L483_RS07845 or L483_RS19005 or L483_RS08925 or L483_RS14025 or L483_RS19035.
- trans-Dodec-2-enoyl-CoA + proton + Nicotinamide adenine dinucleotide - reduced -> Dodecanoyl-CoA (n-C12:0CoA) + Nicotinamide adenine dinucleotide in the cytoplasm. acyl-CoA dehydrogenase (dodecanoyl-CoA), reversed (EC 1.3.8.7, 1.3.8.8), encoded by L483_RS13910 or L483_RS14045.
- 3-Oxotetradecanoyl-CoA + proton + Nicotinamide adenine dinucleotide - reduced <-> (S)-3-Hydroxytetradecanoyl-CoA + Nicotinamide adenine dinucleotide in the cytoplasm. 3-hydroxyacyl-CoA dehydrogenase (3-oxotetradecanoyl-CoA) (EC 1.1.1.35), encoded by (L483_RS08925 or L483_RS01515 or L483_RS07845) and unknown gene.
- (S)-3-Hydroxytetradecanoyl-CoA <-> Water + trans-Tetradec-2-enoyl-CoA in the cytoplasm. 3-hydroxyacyl-CoA dehydratase (3-hydroxytetradecanoyl-CoA) (EC 4.2.1.17), encoded by L483_RS19035 or L483_RS14025 or L483_RS19005 or L483_RS08925 or L483_RS14035 or L483_RS25860 or L483_RS07845.
- proton + Nicotinamide adenine dinucleotide - reduced + trans-Tetradec-2-enoyl-CoA -> Nicotinamide adenine dinucleotide + Tetradecanoyl-CoA (n-C14:0CoA) in the cytoplasm. acyl-CoA dehydrogenase (tetradecanoyl-CoA), reversed (EC 1.3.8.7, 1.3.8.8), encoded by L483_RS14045 or L483_RS13910.
- 3-oxopalmitoyl-CoA(4-) + proton + Nicotinamide adenine dinucleotide - reduced <-> (S)-3-Hydroxyhexadecanoyl-CoA + Nicotinamide adenine dinucleotide in the cytoplasm. 3-hydroxyacyl-CoA dehydrogenase (3-oxohexadecanoyl-CoA) (EC 1.1.1.35), encoded by (L483_RS08925 or L483_RS01515 or L483_RS07845) and unknown gene.
- (S)-3-Hydroxyhexadecanoyl-CoA <-> Water + trans-Hexadec-2-enoyl-CoA in the cytoplasm. 3-hydroxyacyl-CoA dehydratase (3-hydroxyhexadecanoyl-CoA) (EC 4.2.1.17), encoded by L483_RS14035 or L483_RS25860 or L483_RS07845 or L483_RS19005 or L483_RS08925 or L483_RS14025 or L483_RS19035.
- proton + trans-Hexadec-2-enoyl-CoA + Nicotinamide adenine dinucleotide - reduced -> Nicotinamide adenine dinucleotide + Palmitoyl-CoA (n-C16:0CoA) in the cytoplasm. acyl-CoA dehydrogenase (hexadecanoyl-CoA), irreversible (EC 1.3.8.7, 1.3.8.8), encoded by L483_RS14045 or L483_RS13910.
- (3S)-3-Hydroxyadipyl-CoA + Nicotinamide adenine dinucleotide -> proton + Nicotinamide adenine dinucleotide - reduced + 3-Oxoadipyl-CoA in the cytoplasm. 3-hydroxyadipyl-CoA dehydrogenase (NADH) (EC 1.1.1.35), encoded by (L483_RS01515 or L483_RS07845 or L483_RS08925) and unknown gene.
- Acetyl-ACP + proton + Malonyl-[acyl-carrier protein] -> acyl carrier protein + Acetoacetyl-ACP + Carbon dioxide in the cytoplasm. beta-ketoacyl-ACP synthase (EC 2.3.1.41), encoded by (L483_RS07035 and L483_RS23750) or L483_RS22735.
- Acetoacetyl-ACP + proton + Nicotinamide adenine dinucleotide phosphate - reduced <-> (3R)-3-Hydroxyacyl-[acyl-carrier protein] + Nicotinamide adenine dinucleotide phosphate in the cytoplasm. 3-oxoacyl-[acyl-carrier-protein] reductase (n-C4:0) (EC 1.1.1.100), encoded by L483_RS21430 or L483_RS08960 or L483_RS03015 or L483_RS07025 or L483_RS14095 or L483_RS14060 or L483_RS14275 or L483_RS09845 or L483_RS19160 or L483_RS11280 or L483_RS18355 or L483_RS08520 or L483_RS17560 or L483_RS19580 or L483_RS13965.
- (3R)-3-Hydroxyacyl-[acyl-carrier protein] -> But-2-enoyl-[acyl-carrier protein] + Water in the cytoplasm. 3-hydroxyacyl-[acyl-carrier-protein] dehydratase (n-C4:0) (EC 4.2.1.59), no gene assigned.
- But-2-enoyl-[acyl-carrier protein] + proton + Nicotinamide adenine dinucleotide - reduced -> Butyryl-ACP (n-C4:0ACP) + Nicotinamide adenine dinucleotide in the cytoplasm. enoyl-[acyl-carrier-protein] reductase (NADH) (n-C4:0) (EC 1.3.1.9), encoded by L483_RS13970.
- Butyryl-ACP (n-C4:0ACP) + proton + Malonyl-[acyl-carrier protein] -> 3-Oxohexanoyl-[acyl-carrier protein] + acyl carrier protein + Carbon dioxide in the cytoplasm. 3-oxoacyl-[acyl-carrier-protein] synthase (n-C6:0) (EC 2.3.1.41), encoded by (L483_RS23750 and L483_RS07035) or L483_RS22735.
- 3-Oxohexanoyl-[acyl-carrier protein] + proton + Nicotinamide adenine dinucleotide phosphate - reduced <-> (R)-3-Hydroxyhexanoyl-[acyl-carrier protein] + Nicotinamide adenine dinucleotide phosphate in the cytoplasm. 3-oxoacyl-[acyl-carrier-protein] reductase (n-C6:0) (EC 1.1.1.100), encoded by L483_RS07025 or L483_RS14060 or L483_RS14095 or L483_RS21430 or L483_RS03015 or L483_RS08960 or L483_RS11280 or L483_RS18355 or L483_RS14275 or L483_RS19160 or L483_RS09845 or L483_RS19580 or L483_RS08520 or L483_RS17560 or L483_RS13965.
- (R)-3-Hydroxyhexanoyl-[acyl-carrier protein] -> Water + trans-Hex-2-enoyl-[acyl-carrier protein] in the cytoplasm. 3-hydroxyacyl-[acyl-carrier-protein] dehydratase (n-C6:0) (EC 4.2.1.59), no gene assigned.
- proton + Nicotinamide adenine dinucleotide - reduced + trans-Hex-2-enoyl-[acyl-carrier protein] -> Hexanoyl-ACP (n-C6:0ACP) + Nicotinamide adenine dinucleotide in the cytoplasm. enoyl-[acyl-carrier-protein] reductase (NADH) (n-C6:0) (EC 1.3.1.9), encoded by L483_RS13970.
- proton + Hexanoyl-ACP (n-C6:0ACP) + Malonyl-[acyl-carrier protein] -> 3-Oxooctanoyl-[acyl-carrier protein] + acyl carrier protein + Carbon dioxide in the cytoplasm. 3-oxoacyl-[acyl-carrier-protein] synthase (n-C8:0) (EC 2.3.1.41), encoded by (L483_RS23750 and L483_RS07035) or L483_RS22735.
- 3-Oxooctanoyl-[acyl-carrier protein] + proton + Nicotinamide adenine dinucleotide phosphate - reduced <-> (R)-3-Hydroxyoctanoyl-[acyl-carrier protein] + Nicotinamide adenine dinucleotide phosphate in the cytoplasm. 3-oxoacyl-[acyl-carrier-protein] reductase (n-C8:0) (EC 1.1.1.100), encoded by L483_RS13965 or L483_RS17560 or L483_RS08520 or L483_RS19580 or L483_RS09845 or L483_RS19160 or L483_RS14275 or L483_RS18355 or L483_RS11280 or L483_RS03015 or L483_RS08960 or L483_RS21430 or L483_RS14060 or L483_RS14095 or L483_RS07025.
- (R)-3-Hydroxyoctanoyl-[acyl-carrier protein] -> Water + trans-Oct-2-enoyl-[acyl-carrier protein] in the cytoplasm. 3-hydroxyacyl-[acyl-carrier-protein] dehydratase (n-C8:0) (EC 4.2.1.59), no gene assigned.
- proton + Nicotinamide adenine dinucleotide - reduced + trans-Oct-2-enoyl-[acyl-carrier protein] -> Nicotinamide adenine dinucleotide + Octanoyl-ACP (n-C8:0ACP) in the cytoplasm. enoyl-[acyl-carrier-protein] reductase (NADH) (n-C8:0) (EC 1.3.1.9), encoded by L483_RS13970.
- proton + Malonyl-[acyl-carrier protein] + Octanoyl-ACP (n-C8:0ACP) -> 3-Oxodecanoyl-[acyl-carrier protein] + acyl carrier protein + Carbon dioxide in the cytoplasm. 3-oxoacyl-[acyl-carrier-protein] synthase (n-C10:0) (EC 2.3.1.41), encoded by (L483_RS23750 and L483_RS07035) or L483_RS22735.
- 3-Oxodecanoyl-[acyl-carrier protein] + proton + Nicotinamide adenine dinucleotide phosphate - reduced <-> (R)-3-Hydroxydecanoyl-[acyl-carrier protein] + Nicotinamide adenine dinucleotide phosphate in the cytoplasm. 3-oxoacyl-[acyl-carrier-protein] reductase (n-C10:0) (EC 1.1.1.100), encoded by L483_RS18355 or L483_RS11280 or L483_RS09845 or L483_RS19160 or L483_RS14275 or L483_RS14060 or L483_RS14095 or L483_RS07025 or L483_RS03015 or L483_RS08960 or L483_RS21430 or L483_RS13965 or L483_RS19580 or L483_RS17560 or L483_RS08520.
- (R)-3-Hydroxydecanoyl-[acyl-carrier protein] -> Water + trans-Dec-2-enoyl-[acyl-carrier protein] in the cytoplasm. 3-hydroxyacyl-[acyl-carrier-protein] dehydratase (n-C10:0) (EC 4.2.1.59), no gene assigned.
- proton + Nicotinamide adenine dinucleotide - reduced + trans-Dec-2-enoyl-[acyl-carrier protein] -> Decanoyl-ACP (n-C10:0ACP) + Nicotinamide adenine dinucleotide in the cytoplasm. enoyl-[acyl-carrier-protein] reductase (NADH) (n-C10:0) (EC 1.3.1.9), encoded by L483_RS13970.
- Decanoyl-ACP (n-C10:0ACP) + proton + Malonyl-[acyl-carrier protein] -> 3-Oxododecanoyl-[acyl-carrier protein] + acyl carrier protein + Carbon dioxide in the cytoplasm. 3-oxoacyl-[acyl-carrier-protein] synthase (n-C12:0) (EC 2.3.1.41), encoded by (L483_RS23750 and L483_RS07035) or L483_RS22735.
- 3-Oxododecanoyl-[acyl-carrier protein] + proton + Nicotinamide adenine dinucleotide phosphate - reduced <-> (R)-3-Hydroxydodecanoyl-[acyl-carrier protein] + Nicotinamide adenine dinucleotide phosphate in the cytoplasm. 3-oxoacyl-[acyl-carrier-protein] reductase (n-C12:0) (EC 1.1.1.100), encoded by L483_RS14275 or L483_RS19160 or L483_RS09845 or L483_RS11280 or L483_RS18355 or L483_RS21430 or L483_RS08960 or L483_RS03015 or L483_RS07025 or L483_RS14095 or L483_RS14060 or L483_RS13965 or L483_RS08520 or L483_RS17560 or L483_RS19580.
- (R)-3-Hydroxydodecanoyl-[acyl-carrier protein] -> Water + trans-Dodec-2-enoyl-[acyl-carrier protein] in the cytoplasm. 3-hydroxyacyl-[acyl-carrier-protein] dehydratase (n-C12:0) (EC 4.2.1.59), no gene assigned.
- proton + Nicotinamide adenine dinucleotide - reduced + trans-Dodec-2-enoyl-[acyl-carrier protein] -> Dodecanoyl-ACP (n-C12:0ACP) + Nicotinamide adenine dinucleotide in the cytoplasm. enoyl-[acyl-carrier-protein] reductase (NADH) (n-C12:0) (EC 1.3.1.9), encoded by L483_RS13970.
- Dodecanoyl-ACP (n-C12:0ACP) + proton + Malonyl-[acyl-carrier protein] -> 3-Oxotetradecanoyl-[acyl-carrier protein] + acyl carrier protein + Carbon dioxide in the cytoplasm. 3-oxoacyl-[acyl-carrier-protein] synthase (n-C14:0) (EC 2.3.1.41), encoded by (L483_RS23750 and L483_RS07035) or L483_RS22735.
- 3-Oxotetradecanoyl-[acyl-carrier protein] + proton + Nicotinamide adenine dinucleotide phosphate - reduced <-> (R)-3-Hydroxytetradecanoyl-[acyl-carrier protein] + Nicotinamide adenine dinucleotide phosphate in the cytoplasm. 3-oxoacyl-[acyl-carrier-protein] reductase (n-C14:0) (EC 1.1.1.100), encoded by L483_RS11280 or L483_RS18355 or L483_RS14275 or L483_RS09845 or L483_RS19160 or L483_RS07025 or L483_RS14060 or L483_RS14095 or L483_RS21430 or L483_RS03015 or L483_RS08960 or L483_RS13965 or L483_RS19580 or L483_RS08520 or L483_RS17560.
- (R)-3-Hydroxytetradecanoyl-[acyl-carrier protein] -> Water + trans-Tetradec-2-enoyl-[acyl-carrier protein] in the cytoplasm. 3-hydroxyacyl-[acyl-carrier-protein] dehydratase (n-C14:0) (EC 4.2.1.59), no gene assigned.
- proton + Nicotinamide adenine dinucleotide - reduced + trans-Tetradec-2-enoyl-[acyl-carrier protein] -> Myristoyl-ACP (n-C14:0ACP) + Nicotinamide adenine dinucleotide in the cytoplasm. enoyl-[acyl-carrier-protein] reductase (NADH) (n-C14:0) (EC 1.3.1.9), encoded by L483_RS13970.
- proton + Malonyl-[acyl-carrier protein] + Myristoyl-ACP (n-C14:0ACP) -> 3-Oxohexadecanoyl-[acyl-carrier protein] + acyl carrier protein + Carbon dioxide in the cytoplasm. 3-oxoacyl-[acyl-carrier-protein] synthase (n-C16:0) (EC 2.3.1.41), encoded by (L483_RS23750 and L483_RS07035) or L483_RS22735.
- 3-Oxohexadecanoyl-[acyl-carrier protein] + proton + Nicotinamide adenine dinucleotide phosphate - reduced <-> R-3-hydroxypalmitoyl-[acyl-carrier protein] + Nicotinamide adenine dinucleotide phosphate in the cytoplasm. 3-oxoacyl-[acyl-carrier-protein] reductase (n-C16:0) (EC 1.1.1.100), encoded by L483_RS09845 or L483_RS19160 or L483_RS14275 or L483_RS18355 or L483_RS11280 or L483_RS08960 or L483_RS03015 or L483_RS21430 or L483_RS14060 or L483_RS14095 or L483_RS07025 or L483_RS13965 or L483_RS17560 or L483_RS08520 or L483_RS19580.